Arginine and proline metabolism;Urea cycle and metabolism of amino groups in an organism or community that the file does not name
Subsystem of Model Exported from COBRA Toolbox (Apolinario8/UC_projeto), a genome-scale metabolic model of an organism or community that the file does not name. It holds 3 reactions and 1 gene.
The model file names no subsystems; reactions are grouped by the subsystem or pathway that their identifiers have in BiGG, VMH, KEGG or MetaCyc, so a group may be only a fragment of its pathway.

reaction | equation | compartment | EC | gene rule | PMID
ornithine carbamoyltransferase | Carbamoyl phosphate + L-Ornithine → L-Citrulline + Phosphate | cytoplasm | 2.1.3.3 | COBRAProtein103 | -
ornithine carbamoyltransferase, chloroplast | Carbamoyl phosphate + L-Ornithine ⇌ L-Citrulline + Phosphate | chloroplast | 2.1.3.3 | COBRAProtein103 | -
ornithine carbamoyltransferase, mitochondrial | Carbamoyl phosphate + L-Ornithine ⇌ L-Citrulline + Phosphate | mitochondrion | 2.1.3.3 | COBRAProtein103 | -